One subsystem of AGORA2 Clostridiaceae nov ERR2221345, a genome-scale metabolic model of Clostridiaceae nov ERR2221345, version 2.01: 7 reactions and 12 genes.

1. Alanine glyoxylate aminotransferase (irreversible), EC 2.6.1.44
   L-alanine + glyoxylate => Glycine + Pyruvate  (cytosol)
   Genes: (ERR2221345.contigs.RAST.CDS.36 or ERR2221345.contigs.RAST.CDS.8) and unknown gene

2. Alanine dehydrogenase (EC 1.4.1.1)
   L-alanine + H2O + NAD+ <=> H+ + NADH + Ammonium + Pyruvate  (cytosol)
   Genes: ERR2221345.contigs.RAST.CDS.576

3. Alanine Racemase, EC 5.1.1.1
   L-alanine <=> D-alanine  (cytosol)
   Genes: ERR2221345.contigs.RAST.CDS.2850 or ERR2221345.contigs.RAST.CDS.1004

4. D-alanine--D-alanine ligase (EC 6.3.2.4)
   2 D-alanine + ATP => ADP + D-Alanyl-D-alanine + H+ + phosphate  (cytosol)

5. Asparagine Synthase (Glutamine-Hydrolysing), EC 6.3.5.4
   L-aspartate + ATP + L-glutamine + H2O => AMP + L-asparagine + L-glutamate + H+ + Diphosphate  (cytosol)
   Genes: ERR2221345.contigs.RAST.CDS.3176

6. L-Asparagine Amidohydrolase / Cyanoamino Acid Metabolism / Nitrogen Metabolism Ec:3.5.1.1 Ec:3.5.1.38
   L-asparagine + H2O => L-aspartate + Ammonium  (cytosol)
   Genes: ERR2221345.contigs.RAST.CDS.2362 or ERR2221345.contigs.RAST.CDS.3094

7. Aspartate Transaminase, EC 2.6.1.1
   2-Oxoglutarate + L-aspartate <=> L-glutamate + Oxaloacetate  (cytosol)
   Genes: ERR2221345.contigs.RAST.CDS.2909 or ERR2221345.contigs.RAST.CDS.1021 or ERR2221345.contigs.RAST.CDS.2446 or ERR2221345.contigs.RAST.CDS.2937

Subsystem: Alanine and aspartate metabolism